One subsystem of KBase model GCF_001953195.1, a genome-scale metabolic model of Acinetobacter soli: 15 reactions and 18 genes.
The model file names no subsystems; reactions are grouped by the subsystem or pathway that their identifiers have in BiGG, VMH, KEGG or MetaCyc, so a group may be only a fragment of its pathway.

reaction | equation | compartment | EC | gene rule | PMID
acetyl-CoA:L-serine O-acetyltransferase | Acetyl-CoA + L-Serine -> CoA + O-Acetyl-L-serine | cytosol | 2.3.1.30 | BEN76_RS06580 and BEN76_RS05115 | -
O3-acetyl-L-serine:hydrogen-sulfide 2-amino-2-carboxyethyltransferase | H2S + O-Acetyl-L-serine -> Acetate + L-Cysteine | cytosol | 2.5.1.47, 2.5.1.65 | BEN76_RS04545 or BEN76_RS10500 | -
L-Cysteine hydrogen-sulfide-lyase (deaminating; pyruvate-forming) | H2O + L-Cysteine -> NH3 + Pyruvate + H+ + H2S | cytosol | 4.1.99.1, 4.4.1.1, 4.4.1.28 | BEN76_RS15180 and BEN76_RS11185 | -
O4-succinyl-L-homoserine:hydrogen sulfide S-(3-amino-3-carboxypropyl)transferase | H2S + O-Succinyl-L-homoserine -> Succinate + Homocysteine | cytosol | 2.5.1.-, 2.5.1.48 | BEN76_RS03290 and BEN76_RS11865 | -
S-Adenosyl-L-methionine:L-homocysteine S-methyltransferase | S-Adenosyl-L-methionine + Homocysteine -> S-Adenosyl-homocysteine + L-Methionine + H+ | cytosol | 2.1.1.10 | BEN76_RS17115 and BEN76_RS06865 | -
S-Adenosyl-L-homocysteine homocysteinylribohydrolase | H2O + S-Adenosyl-homocysteine <-> Adenine + S-Ribosylhomocysteine | cytosol | 3.2.2.9 | BEN76_RS10820 and BEN76_RS09700 | -
Methylthioadenosine methylthioribohydrolase | H2O + 5-Methylthioadenosine <-> Adenine + 5-Methylthio-D-ribose | cytosol | 3.2.2.16, 3.2.2.9 | BEN76_RS10820 and BEN76_RS09700 | -
S-Adenosyl-L-homocysteine hydrolase | H2O + S-Adenosyl-homocysteine <-> Homocysteine + Adenosine | cytosol | 3.3.1.1 | BEN76_RS03430 | -
5-Methyltetrahydropteroyltri-L-glutamate:L-homocysteine S-methyltransferase | Homocysteine + 5-Methyltetrahydropteroyltri-L-glutamate <-> L-Methionine + Tetrahydropteroyltri-L-glutamate | cytosol | 2.1.1.14 | BEN76_RS12385 | -
ATP:L-methionine S-adenosyltransferase | H2O + ATP + L-Methionine -> Phosphate + PPi + S-Adenosyl-L-methionine + H+ | cytosol | 2.5.1.6 | BEN76_RS06065 | -
L-methionine:oxidized-thioredoxin S-oxidoreductase | H2O + L-Methionine + trdox <-> L-Methionine S-oxide + trdrd | cytosol | 1.8.4.13, 1.8.4.14 | BEN76_RS15495 | -
O-acetyl-L-homoserine acetate-lyase (L-homocysteine forming) | H2S2O3 + O-Acetyl-L-homoserine + trdrd -> Acetate + H+ + Sulfite + Homocysteine + trdox | cytosol | - | BEN76_RS03290 and BEN76_RS11865 | -
5-Methyltetrahydrofolate:L-homocysteine S-methyltransferase | Homocysteine + 5-Methyltetrahydrofolate <-> L-Methionine + Tetrahydrofolate | cytosol | 2.1.1.13 | BEN76_RS08465 | -
O-acetyl-L-homoserine:hydrogen sulfide S-(3-amino-3-carboxypropyl)transferase | H2S + O-Acetyl-L-homoserine -> Acetate + Homocysteine | cytosol | 2.5.1.49, 4.2.99.10 | BEN76_RS03290 and BEN76_RS11865 | -
Acetyl-CoA:L-homoserine O-acetyltransferase | Acetyl-CoA + L-Homoserine -> CoA + O-Acetyl-L-homoserine | cytosol | 2.3.1.31 | BEN76_RS15585 | -

Genes: BEN76_RS06580, BEN76_RS05115, BEN76_RS10820, BEN76_RS09700, BEN76_RS17115, BEN76_RS06865, BEN76_RS04545, BEN76_RS10500, BEN76_RS03290, BEN76_RS11865, BEN76_RS12385, BEN76_RS15180, BEN76_RS11185, BEN76_RS06065, BEN76_RS15495, BEN76_RS15585, BEN76_RS08465, BEN76_RS03430

Subsystem: Cysteine and methionine metabolism